# Phosphatidylethanolamine Biosynthesis PE(24:1(15Z)/16:0) (SMP0167208, PW168877)

Organism: Rattus norvegicus
Category: Metabolite Pathway / Metabolic
Propagated by homology from SMP0015870

## Summary
Phosphatidylethanolamines (PE) are a class of phospholipids that incorporate a phosphoric acid headgroup into a diacylglycerol backbone. They are the second most abundant phospholipid in eukaryotic cell membranes, and contrary to phosphatidylcholine, it is concentrated with phosphatidylserine in the cell membrane's inner leaflet. In Homo sapiens, there exist two phosphatidylethanolamine biosynthesis pathways. In the visualization, all enzymes that are dark green in colour are membrane-localized. The first pathway synthesizes phosphatidylethanolamine from ethanolamine via the Kennedy pathway. First, the cytosol-localized enzyme choline/ethanolamine kinase catalyzes the conversion of choline into phosphocholine. Second, choline-phosphate cytidylyltransferase, localized to the endoplasmic reticulum membrane, catalyzes the conversion of phosphocholine to CDP-choline. Last, choline/ethanolaminephosphotransferase catalyzes phosphatidylcholine biosynthesis from CDP-choline. It requires either magnesium or manganese ions as cofactors. Phosphatidylethanolamine is also synthesized from phosphatidylserine at the mitochondrial inner membrane by phosphatidylserine decarboxylase. Phosphatidylserine, itself, is synthesized using a base-exchange reaction with phosphatidylcholine. This reaction is catalyzed by phosphatidylserine synthase which is located in the endoplasmic reticulum membrane.

## Proteins
Choline/ethanolamine kinase; Choline-phosphate cytidylyltransferase B; PhosphatidylSerine SYnthase; Choline/EthanolaminePhosphoTransferase

## Genes in the diagram
Etnk2, Pcyt1b, Ptdss1, Pisd, Selenoi

## Metabolites
Adenosine diphosphate; Adenosine triphosphate; Carbon dioxide; CDP-ethanolamine; Choline; Cytidine monophosphate; Cytidine triphosphate; DG(24:1(15Z)/16:0/0:0); Ethanolamine; Hydrogen Ion; L-Serine; O-Phosphoethanolamine; PC(24:1(15Z)/16:0); PE(24:1(15Z)/16:0); Phosphatidylcholine; PS(24:1(15Z)/16:0); Pyrophosphate

## Reactions among these elements
1. Ethanolamine + Adenosine triphosphate => O-Phosphoethanolamine + Adenosine diphosphate + Hydrogen Ion; catalysed by Choline/ethanolamine kinase (Chka)
2. CDP-ethanolamine + DG(24:1(15Z)/16:0/0:0) => Cytidine monophosphate + PE(24:1(15Z)/16:0); catalysed by Choline/ethanolaminephosphotransferase
3. PC(24:1(15Z)/16:0) + L-Serine => Choline + PS(24:1(15Z)/16:0); catalysed by Phosphatidylserine synthase
4. PS(24:1(15Z)/16:0) => PE(24:1(15Z)/16:0) + Carbon dioxide; catalysed by Phosphatidylserine decarboxylase

## References
PMID 15057822, PMID 15632090, PMID 22673903